allantoin degradation to ureidoglycolate II (ammonia producing) in an organism or community that the file does not name
Subsystem of GCA_042849935.1 (dienerlab/2026_strain_course), a genome-scale metabolic model of an organism or community that the file does not name. It holds 3 reactions and 2 genes.

1. Allantoin amidohydrolase, EC 3.5.2.5
   H2O + Allantoin => Allantoate  (cytosol)
   Genes: BAABZL010000001_1_1936 or BAABZL010000001_1_5190

2. Allantoin amidohydrolase, EC 3.5.2.5
   H2O + (R)-Allantoin => Allantoate  (cytosol)
   Genes: BAABZL010000001_1_1936 or BAABZL010000001_1_5190

3. (S)(+)-Allantoin amidohydrolase, EC 3.5.2.5
   H2O + (S)-(+)-allantoin => Allantoate  (cytosol)
   Genes: BAABZL010000001_1_1936 or BAABZL010000001_1_5190

Genes: BAABZL010000001_1_1936, BAABZL010000001_1_5190